One subsystem of 1095685.4 (emmamglass/PATHGENN), a genome-scale metabolic model of Neisseria meningitidis M7124: 3 reactions and 5 genes.
The model file names no subsystems; reactions are grouped by the subsystem or pathway that their identifiers have in BiGG, VMH, KEGG or MetaCyc, so a group may be only a fragment of its pathway.
Gene identifiers with a prefix, such as halr:EFA46_010005, appear to be sequence matches in KEGG and can belong to other species.

- Retinol + NAD <=> Retinal + NADH + H+ in the cytosol. Retinol Dehydrogenase (EC 1.1.1.1, 1.1.1.105), encoded by halr:EFA46_010005 or nme:NMB1304 or std:SPPN_10495 or nmc:NMC0486.
- NADP + Retinol <=> NADPH + H+ + Retinal in the cytosol. Retinol: Nadp+ Oxidoreductase (EC 1.1.1.-, 1.1.1.300), encoded by evi:Echvi_3364.
- 9-cis-Retinol + NADP <=> 9-cis-Retinal + NADPH + H+ in the cytosol. rxn11894 (EC 1.1.1.-), encoded by evi:Echvi_3364.

Subsystem: Retinol metabolism